Cardiolipin Biosynthesis CL(12:0/14:0/15:0/i-18:0) (SMP0189965)

Organism: Homo sapiens
Category: Metabolite Pathway / Metabolic

Reactions among these elements:
1. Dihydroxyacetone phosphate + NADH => Glycerol 3-phosphate + NAD; catalyst: Glycerol-3-phosphate dehydrogenase [NAD(+)], cytoplasmic (GPD1)
2. Lauroyl-CoA + Glycerol 3-phosphate => Coenzyme A + LysoPA(12:0/0:0); catalyst: Glycerol-3-phosphate acyltransferase (GPAM), glycerol-3-phosphate acyltransferase

Proteins:
Glycerol-3-phosphate dehydrogenase [NAD(+)], cytoplasmic (GPD1, P21695); 1-Acyl-sn-glycerol-3-phosphate acyltransferase epsilon (AGPAT5, Q9NUQ2); Phosphatidate cytidylyltransferase 2 (CDS2, O95674); CDP-diacylglycerol--glycerol-3-phosphate 3-phosphatidyltransferase, mitochondrial (PGS1, Q32NB8); Phosphatidylglycerophosphatase and protein-tyrosine phosphatase 1 (PTPMT1, Q8WUK0); Cardiolipin synthase (CRLS1, Q9UJA2); Glycerol-3-phosphate acyltransferase

Genes in the diagram:
GPAM

Metabolites:
CDP-DG(12:0/14:0); Coenzyme A; Cytidine monophosphate; Cytidine triphosphate; Dihydroxyacetone phosphate; Glycerol 3-phosphate; Hydrogen Ion; Lauroyl-CoA; LysoPA(12:0/0:0); NAD; NADH; PA(12:0/14:0); PG(16:0/16:0); PGP(12:0/14:0); Phosphate; Pyrophosphate; Tetradecanoyl-CoA ; Water

Description:
Cardiolipin (CL) is an important component of the inner mitochondrial membrane where it constitutes about 20% of the total lipid composition. It is essential for the optimal function of numerous enzymes that are involved in mitochondrial energy metabolism (Wikipedia). Cardiolipin biosynthesis occurs mainly in the mitochondria, but there also exists an alternative synthesis route for CDP-diacylglycerol that takes place in the endoplasmic reticulum. This second route may supplement this pathway. All membrane-localized enzymes are coloured dark green in the image. First, dihydroxyacetone phosphate (or glycerone phosphate) from glycolysis is used by the cytosolic enzyme glycerol-3-phosphate dehydrogenase [NAD(+)] to synthesize sn-glycerol 3-phosphate. Second, the mitochondrial outer membrane enzyme glycerol-3-phosphate acyltransferase esterifies an acyl-group to the sn-1 position of sn-glycerol 3-phosphate to form 1-acyl-sn-glycerol 3-phosphate (lysophosphatidic acid or LPA). Third, the enzyme 1-acyl-sn-glycerol-3-phosphate acyltransferase converts LPA into phosphatidic acid (PA or 1,2-diacyl-sn-glycerol 3-phosphate) by esterifying an acyl-group to the sn-2 position of the glycerol backbone. PA is then transferred to the inner mitochondrial membrane to continue cardiolipin synthesis. Fourth, magnesium-dependent phosphatidate cytidylyltransferase catalyzes the conversion of PA into CDP-diacylglycerol. Fifth, CDP-diacylglycerol--glycerol-3-phosphate 3-phosphatidyltransferase synthesizes phosphatidylglycerophosphate (PGP). Sixth, phosphatidylglycerophosphatase and protein-tyrosine phosphatase dephosphorylates PGP to form phosphatidylglycerol (PG). Last, cardiolipin synthase catalyzes the synthesis of cardiolipin by transferring a phosphatidyl group from a second CDP-diacylglycerol to PG. It requires a divalent metal cation cofactor.

References:
PMID 16678169, PMID 21173190, PMID 22409430, PMID 18238778, PMID 16460752, PMID 24549054, PMID 7772607, PMID 14702039, PMID 17974005